One subsystem of KBase model GCF_000987835.1, a genome-scale metabolic model of Sulfurovum lithotrophicum: 5 reactions and 9 genes.
The model file names no subsystems; reactions are grouped by the subsystem or pathway that their identifiers have in BiGG, VMH, KEGG or MetaCyc, so a group may be only a fragment of its pathway.

reaction | equation | compartment | EC | gene rule | PMID
D-Fructose 1-phosphate D-glyceraldehyde-3-phosphate-lyase | D-fructose-1-phosphate <-> Glycerone-phosphate + D-Glyceraldehyde | cytosol | 4.1.2.13 | YH65_RS03040 | -
GDP-L-fucose:NADP+ 4-oxidoreductase (3,5-epimerizing) | NADP + GDP-L-fucose <-> NADPH + H+ + GDP-4-dehydro-D-rhamnose | cytosol | 1.1.1.271 | YH65_RS07115 and YH65_RS02375 | -
D-Mannose 6-phosphate 1,6-phosphomutase | D-mannose-6-phosphate <-> D-Mannose1-phosphate | cytosol | 5.4.2.8 | YH65_RS02400 and YH65_RS03495 | -
GDP:D-mannose-1-phosphate guanylyltransferase | GDP + D-Mannose1-phosphate <-> Phosphate + GDP-mannose | cytosol | 2.7.7.22 | YH65_RS02385 and YH65_RS07125 | -
GDP-mannose 4,6-hydro-lyase (GDP-4-dehydro-6-deoxy-D-mannose-forming) | GDP-mannose -> H2O + GDP-4-dehydro-D-rhamnose | cytosol | 4.2.1.47 | YH65_RS02380 and YH65_RS07120 | -

Genes: YH65_RS02380, YH65_RS07120, YH65_RS03040, YH65_RS02385, YH65_RS07125, YH65_RS07115, YH65_RS02375, YH65_RS02400, YH65_RS03495

Subsystem: Fructose and mannose metabolism